DF (cumbof/muODE): L-isoleucine biosynthesis II
Organism: an organism or community that the file does not name
17 reactions and 7 genes.

- NAD + D-erythro-3-Methylmalate => CO2 + NADH + 2-Oxobutyrate in the cytosol. (2R,3S)-3-methylmalate:NAD+ oxidoreductase (EC 1.1.1.85), encoded by CP102279_1_1709. KEGG R00994; MetaNetX MNXR106779.
- 2-Hydroxyethyl-ThPP + 2-Oxobutyrate <=> TPP + 2-Aceto-2-hydroxybutanoate in the cytosol. (S)-2-Aceto-2-hydroxybutanoate pyruvate-lyase (carboxylating) (EC 2.2.1.6), encoded by CP102279_1_1212 or CP102279_1_1707.
- H+ + Pyruvate + TPP => CO2 + 2-Hydroxyethyl-ThPP in the cytosol. pyruvate:thiamin diphosphate acetaldehydetransferase (decarboxylating) (EC 2.2.1.6), encoded by CP102279_1_1212 or CP102279_1_1707. KEGG R00014; MetaNetX MNXR102428.
- ALCTT + TPP <=> Pyruvate + 2-Hydroxyethyl-ThPP in the cytosol. 2-Acetolactate pyruvate-lyase (carboxylating) (EC 2.2.1.6), encoded by CP102279_1_1212 or CP102279_1_1707. KEGG R03050; MetaNetX MNXR107912.
- H+ + 2 Pyruvate => CO2 + ALCTT in the cytosol. pyruvate:pyruvate acetaldehydetransferase (decarboxylating) (EC 2.2.1.6), encoded by CP102279_1_1212 or CP102279_1_1707. KEGG R00006; MetaNetX MNXR106335.
- H+ + Pyruvate + 2-Oxobutyrate => CO2 + 2-Aceto-2-hydroxybutanoate in the cytosol. pyruvate:2-oxobutanoate acetaldehydetransferase (decarboxylating) (EC 2.2.1.6), encoded by CP102279_1_1212 or CP102279_1_1707.
- H+ + NADPH + 2-Aceto-2-hydroxybutanoate <=> NADP + 2,3-Dihydroxy-3-methylvalerate in the cytosol. ketol-acid reductoisomerase (2-Acetolactate) (EC 1.1.1.86), encoded by CP102279_1_1674.
- 2,3-Dihydroxy-3-methylvalerate => H2O + 3MOP in the cytosol. (R)-2,3-Dihydroxy-3-methylpentanoate hydro-lyase (EC 4.2.1.9), encoded by CP102279_1_1708.
- 2-Oxoglutarate + L-Isoleucine <=> L-Glutamate + 3MOP in the cytosol. L-Isoleucine:2-oxoglutarate aminotransferase (EC 2.6.1.42), encoded by CP102279_1_1214. KEGG R02199; MetaNetX MNXR96228.
- 2-Oxoglutarate + L-Leucine <=> L-Glutamate + 4MOP in the cytosol. L-Leucine:2-oxoglutarate aminotransferase (EC 2.6.1.42), encoded by CP102279_1_1214. KEGG R01090; MetaNetX MNXR96229.
- 2-Oxoglutarate + L-Valine <=> L-Glutamate + 3-Methyl-2-oxobutanoate in the cytosol. L-Valine:2-oxoglutarate aminotransferase (EC 2.6.1.42), encoded by CP102279_1_1214. KEGG R01214; MetaNetX MNXR96230.
- 2,3-Dihydroxy-3-methylvalerate => H2O + (R)-2-Oxo-3-methylpentanoate in the cytosol. dihydroxy-acid dehydratase (2,3-dihydroxy-3-methylpentanoate) (EC 4.2.1.9), encoded by CP102279_1_1708.
- H+ + 2 Pyruvate => CO2 + (2S)-2-hydroxy-2-methyl-3-oxobutanoate in the cytosol. pyruvate:pyruvate acetaldehydetransferase (decarboxylating) (EC 2.2.1.6), encoded by CP102279_1_1212 or CP102279_1_1707.
- TPP + (2S)-2-hydroxy-2-methyl-3-oxobutanoate <=> Pyruvate + 2-Hydroxyethyl-ThPP in the cytosol. (S)-2-Acetolactate pyruvate-lyase (carboxylating) (EC 2.2.1.6), encoded by CP102279_1_1212 or CP102279_1_1707.
- 2,3-Dihydroxy-isovalerate => H2O + 3-Methyl-2-oxobutanoate in the cytosol. 2,3-Dihydroxy-3-methylbutanoate hydro-lyase (EC 4.2.1.9), encoded by CP102279_1_1708. KEGG R01209; MetaNetX MNXR106867.
- D-Citramalate <=> H2O + Citraconate in the cytosol. (R)-2-Methylmalate hydro-lyase (EC 4.2.1.35), encoded by CP102279_1_2071. KEGG R03896; MetaNetX MNXR108509.
- (2R)-2,3-dihydroxy-3-methylbutanoate => H2O + 3-Methyl-2-oxobutanoate in the cytosol. (R)-2,3-Dihydroxy-3-methylbutanoate hydro-lyase (EC 4.2.1.9), encoded by CP102279_1_1708.